# Peptidoglycan biosynthesis - Yersinia pestis PBM19
KEGG pathway ypw00550
Organism: Yersinia pestis PBM19 (Prokaryotes > Bacteria > Enterobacteria > Yersinia)
Genes are placed on KEGG's reference pathway by orthology. The organism may not use every step.
Class: Metabolism > Glycan biosynthesis and metabolism

Peptidoglycan is a macromolecule made of long aminosugar strands cross-linked by short peptides. It forms the cell wall in bacteria surrounding the cytoplasmic membrane. The glycan strands are typically comprised of repeating N-acetylglucosamine (GlcNAc) and N-acetylmuramic acid (MurNAc) disaccharides. Each MurNAc is linked to a peptide of three to five amino acid residues. Disaccharide subunits are first assembled on the cytoplasmic side of the bacterial membrane on a polyisoprenoid anchor (lipid I and II). Polymerization of disaccharide subunits by transglycosylases and cross-linking of glycan strands by transpeptidases occur on the other side of the membrane. Bacterial cell wall biosynthesis inhibitors form a major class of antibiotics.

Reactions:
* UDP-N-acetyl-alpha-D-glucosamine => UDP-N-acetyl-3-(1-carboxyvinyl)-D-glucosamine. Phosphoenolpyruvate + UDP-N-acetyl-alpha-D-glucosamine <=> UDP-N-acetyl-3-(1-carboxyvinyl)-D-glucosamine + Orthophosphate (R00660, EC 2.5.1.7). Catalysed by UDP-N-acetylglucosamine 1-carboxyvinyltransferase: murA (CH59_2478).
* UDP-N-acetyl-3-(1-carboxyvinyl)-D-glucosamine => UDP-N-acetylmuramate. UDP-N-acetylmuramate + NAD+ <=> UDP-N-acetyl-3-(1-carboxyvinyl)-D-glucosamine + NADH + H+ (R03191, EC 1.3.1.98). Catalysed by UDP-N-acetylmuramate dehydrogenase: murB (CH59_1688).
* UDP-N-acetylmuramate => UDP-N-acetylmuramoyl-L-alanine. ATP + UDP-N-acetylmuramate + L-Alanine <=> ADP + Orthophosphate + UDP-N-acetylmuramoyl-L-alanine (R03193, EC 6.3.2.8). Catalysed by UDP-N-acetylmuramate--alanine ligase: murC (CH59_1308).
* UDP-N-acetylmuramoyl-L-alanine => UDP-N-acetylmuramoyl-L-alanyl-D-glutamate. ATP + UDP-N-acetylmuramoyl-L-alanine + D-Glutamate <=> ADP + Orthophosphate + UDP-N-acetylmuramoyl-L-alanyl-D-glutamate (R02783, EC 6.3.2.9). Catalysed by UDP-N-acetylmuramoylalanine--D-glutamate ligase: murD (CH59_1311).
* UDP-N-acetylmuramoyl-L-alanyl-gamma-D-glutamyl-L-lysine + D-Alanyl-D-alanine => UDPMurNAc(oyl-L-Ala-D-gamma-Glu-L-Lys-D-Ala-D-Ala). ATP + UDP-N-acetylmuramoyl-L-alanyl-gamma-D-glutamyl-L-lysine + D-Alanyl-D-alanine <=> ADP + Orthophosphate + UDPMurNAc(oyl-L-Ala-D-gamma-Glu-L-Lys-D-Ala-D-Ala) (R04573, EC 6.3.2.10). Catalysed by UDP-N-acetylmuramoyl-tripeptide--D-alanyl-D-alanine ligase: murF (CH59_1313).
* UDPMurNAc(oyl-L-Ala-D-gamma-Glu-L-Lys-D-Ala-D-Ala) + di-trans,poly-cis-Undecaprenyl phosphate => MurAc(oyl-L-Ala-D-gamma-Glu-L-Lys-D-Ala-D-Ala)-diphospho-undecaprenol. UDPMurNAc(oyl-L-Ala-D-gamma-Glu-L-Lys-D-Ala-D-Ala) + di-trans,poly-cis-Undecaprenyl phosphate <=> UMP + MurAc(oyl-L-Ala-D-gamma-Glu-L-Lys-D-Ala-D-Ala)-diphospho-undecaprenol (R05629, EC 2.7.8.13). Catalysed by phospho-N-acetylmuramoyl-pentapeptide-transferase: mraY (CH59_1312).
* MurAc(oyl-L-Ala-D-gamma-Glu-L-Lys-D-Ala-D-Ala)-diphospho-undecaprenol => Undecaprenyl-diphospho-N-acetylmuramoyl-(N-acetylglucosamine)-L-alanyl-gamma-D-glutamyl-L-lysyl-D-alanyl-D-alanine. MurAc(oyl-L-Ala-D-gamma-Glu-L-Lys-D-Ala-D-Ala)-diphospho-undecaprenol + UDP-N-acetyl-alpha-D-glucosamine <=> Undecaprenyl-diphospho-N-acetylmuramoyl-(N-acetylglucosamine)-L-alanyl-gamma-D-glutamyl-L-lysyl-D-alanyl-D-alanine + UDP (R05662, EC 2.4.1.227). Catalysed by UDP-N-acetylglucosamine--N-acetylmuramyl-(pentapeptide) pyrophosphoryl-undecaprenol N-acetylglucosamine transferase: murG (CH59_1309).
* UDP-N-acetylmuramoyl-L-alanyl-D-glutamate => UDP-N-acetylmuramoyl-L-alanyl-gamma-D-glutamyl-meso-2,6-diaminopimelate. ATP + UDP-N-acetylmuramoyl-L-alanyl-D-glutamate + meso-2,6-Diaminoheptanedioate <=> ADP + Orthophosphate + UDP-N-acetylmuramoyl-L-alanyl-gamma-D-glutamyl-meso-2,6-diaminopimelate (R02788, EC 6.3.2.13). Catalysed by UDP-N-acetylmuramoyl-L-alanyl-D-glutamate--2,6-diaminopimelate ligase: murE (CH59_1314).
* UDP-N-acetylmuramoyl-L-alanyl-gamma-D-glutamyl-meso-2,6-diaminopimelate + D-Alanyl-D-alanine => UDP-N-acetylmuramoyl-L-alanyl-D-glutamyl-6-carboxy-L-lysyl-D-alanyl-D-alanine. ATP + UDP-N-acetylmuramoyl-L-alanyl-gamma-D-glutamyl-meso-2,6-diaminopimelate + D-Alanyl-D-alanine <=> ADP + Orthophosphate + UDP-N-acetylmuramoyl-L-alanyl-D-glutamyl-6-carboxy-L-lysyl-D-alanyl-D-alanine (R04617, EC 6.3.2.10). Catalysed by UDP-N-acetylmuramoyl-tripeptide--D-alanyl-D-alanine ligase: murF.
* UDP-N-acetylmuramoyl-L-alanyl-D-glutamyl-6-carboxy-L-lysyl-D-alanyl-D-alanine + di-trans,poly-cis-Undecaprenyl phosphate => Undecaprenyl-diphospho-N-acetylmuramoyl-L-alanyl-D-glutamyl-meso-2,6-diaminopimeloyl-D-alanyl-D-alanine. UDP-N-acetylmuramoyl-L-alanyl-D-glutamyl-6-carboxy-L-lysyl-D-alanyl-D-alanine + di-trans,poly-cis-Undecaprenyl phosphate <=> UMP + Undecaprenyl-diphospho-N-acetylmuramoyl-L-alanyl-D-glutamyl-meso-2,6-diaminopimeloyl-D-alanyl-D-alanine (R05630, EC 2.7.8.13). Catalysed by phospho-N-acetylmuramoyl-pentapeptide-transferase: mraY.
* Undecaprenyl-diphospho-N-acetylmuramoyl-L-alanyl-D-glutamyl-meso-2,6-diaminopimeloyl-D-alanyl-D-alanine => Undecaprenyl-diphospho-N-acetylmuramoyl-(N-acetylglucosamine)-L-alanyl-D-glutamyl-meso-2,6-diaminopimeloyl-D-alanyl-D-alanine. Undecaprenyl-diphospho-N-acetylmuramoyl-L-alanyl-D-glutamyl-meso-2,6-diaminopimeloyl-D-alanyl-D-alanine + UDP-N-acetyl-alpha-D-glucosamine <=> Undecaprenyl-diphospho-N-acetylmuramoyl-(N-acetylglucosamine)-L-alanyl-D-glutamyl-meso-2,6-diaminopimeloyl-D-alanyl-D-alanine + UDP (R05032, EC 2.4.1.227). Catalysed by UDP-N-acetylglucosamine--N-acetylmuramyl-(pentapeptide) pyrophosphoryl-undecaprenol N-acetylglucosamine transferase: murG.
* UDP-N-acetyl-3-(1-carboxyvinyl)-D-glucosamine => UDP-N-acetylmuramate. UDP-N-acetylmuramate + NADP+ <=> UDP-N-acetyl-3-(1-carboxyvinyl)-D-glucosamine + NADPH + H+ (R03192, EC 1.3.1.98). Catalysed by UDP-N-acetylmuramate dehydrogenase: murB.
* D-Alanine <=> D-Alanyl-D-alanine. ATP + 2 D-Alanine <=> ADP + Orthophosphate + D-Alanyl-D-alanine (R01150, EC 6.3.2.4). Catalysed by D-alanine-D-alanine ligase: CH59_1307.
* trans,trans-Farnesyl diphosphate => di-trans,poly-cis-Undecaprenyl diphosphate. trans,trans-Farnesyl diphosphate + 8 Isopentenyl diphosphate <=> di-trans,poly-cis-Undecaprenyl diphosphate + 8 Diphosphate (R06447, EC 2.5.1.31). Catalysed by undecaprenyl diphosphate synthase: uppS (CH59_810).
* di-trans,poly-cis-Undecaprenyl diphosphate => di-trans,poly-cis-Undecaprenyl phosphate. di-trans,poly-cis-Undecaprenyl diphosphate + H2O <=> di-trans,poly-cis-Undecaprenyl phosphate + Orthophosphate (R05627, EC 3.6.1.27). Catalysed by undecaprenyl-diphosphatase: uppP (CH59_1215); undecaprenyl-diphosphatase: CH59_519.

Other genes on the map:
* mtgA (CH59_2494): monofunctional biosynthetic peptidoglycan transglycosylase [K03814; EC 2.4.99.28]
* CH59_2237: penicillin-binding, 1A family protein [K05366; EC 2.4.99.28, 3.4.16.4]
* mrcB (CH59_2655): penicillin-binding protein 1B [K05365; EC 2.4.99.28, 3.4.16.4]
* pbpC (CH59_3671): penicillin-binding protein 1C [K05367; EC 2.4.99.28]
* mrdA (CH59_3477): penicillin-binding protein 2 [K05515; EC 3.4.16.4]
* ftsI (CH59_1315): peptidoglycan synthase ftsI [K03587; EC 3.4.16.4]
* dacC (CH59_523): D-alanyl-D-alanine carboxypeptidase dacC [K07258; EC 3.4.16.4]
* dacA (CH59_3474): D-alanyl-D-alanine carboxypeptidase dacA [K07258; EC 3.4.16.4]
* dacB (CH59_2539): D-alanyl-D-alanine carboxypeptidase/D-alanyl-D-alanine-endopeptidase [K07259; EC 3.4.16.4, 3.4.21.-]
* CH59_3442: transglycosylase family protein [K12551; EC 2.4.99.28]

Compounds on the reference map, across all species:
UDP-N-acetyl-alpha-D-glucosamine; D-Alanine; trans,trans-Farnesyl diphosphate; UDP-N-acetylmuramoyl-L-alanyl-D-glutamate; D-Alanyl-D-alanine; UDP-N-acetylmuramate; UDP-N-acetylmuramoyl-L-alanine; di-trans,poly-cis-Undecaprenyl diphosphate; UDP-N-acetyl-3-(1-carboxyvinyl)-D-glucosamine; UDPMurNAc(oyl-L-Ala-D-gamma-Glu-L-Lys-D-Ala-D-Ala); MurAc(oyl-L-Ala-D-gamma-Glu-L-Lys-D-Ala-D-Ala)-diphospho-undecaprenol; UDP-N-acetylmuramoyl-L-alanyl-gamma-D-glutamyl-meso-2,6-diaminopimelate; UDP-N-acetylmuramoyl-L-alanyl-D-glutamyl-6-carboxy-L-lysyl-D-alanyl-D-alanine; UDP-N-acetylmuramoyl-L-alanyl-gamma-D-glutamyl-L-lysine; Undecaprenyl-diphospho-N-acetylmuramoyl-(N-acetylglucosamine)-L-alanyl-gamma-D-glutamyl-L-lysyl-D-alanyl-D-alanine; Undecaprenyl-diphospho-N-acetylmuramoyl-(N-acetylglucosamine)-L-alanyl-D-isoglutaminyl-L-lysyl-D-alanyl-D-alanine; Undecaprenyl-diphospho-N-acetylmuramoyl-(N-acetylglucosamine)-L-alanyl-D-isoglutaminyl-L-lysyl-(glycyl)5-D-alanyl-D-alanine; Crosslinked peptidoglycan; Undecaprenyl-diphospho-N-acetylmuramoyl-L-alanyl-D-glutamyl-meso-2,6-diaminopimeloyl-D-alanyl-D-alanine; Undecaprenyl-diphospho-N-acetylmuramoyl-(N-acetylglucosamine)-L-alanyl-D-glutamyl-meso-2,6-diaminopimeloyl-D-alanyl-D-alanine; Undecaprenyl-diphospho-N-acetylmuramoyl-(N-acetylglucosamine)-L-alanyl-D-isoglutaminyl-L-lysyl-(glycyl)-D-alanyl-D-alanine; Undecaprenyl-diphospho-N-acetylmuramoyl-(N-acetylglucosamine)-L-alanyl-D-isoglutaminyl-L-lysyl-(glycyl)3-D-alanyl-D-alanine; Undecaprenyl-diphospho-N-acetylmuramoyl-(N-acetylglucosamine)-L-alanyl-gamma-D-glutamyl-L-lysyl-(L-alanyl-L-alanyl)-D-alanyl-D-alanine; Undecaprenyl-diphospho-N-acetylmuramoyl-(N-acetylglucosamine)-L-alanyl-gamma-D-glutamyl-L-lysyl-(L-alanyl)-D-alanyl-D-alanine; di-trans,poly-cis-Undecaprenyl phosphate; di-trans,poly-cis-Undecaprenol; UDP-N-acetyl-alpha-D-muramoyl-L-alanyl-L-glutamate

Related pathways:
* D-Amino acid metabolism; Amino sugar and nucleotide sugar metabolism; Terpenoid backbone biosynthesis
